Nitrogen metabolism in Bordetella holmesii ATCC 51541
Subsystem of KBase model GCF_000612485.1, a genome-scale metabolic model of Bordetella holmesii ATCC 51541. It holds 3 reactions and 2 genes.
The model file names no subsystems; reactions are grouped by the subsystem or pathway that their identifiers have in BiGG, VMH, KEGG or MetaCyc, so a group may be only a fragment of its pathway.

reaction | equation | compartment | EC | gene rule | PMID
rxn00102_c0: carbonate hydro-lyase (carbon-dioxide-forming) | H+ + H2CO3 ⇌ H2O + CO2 | cytosol | 4.2.1.1 | D560_RS04785 | -
rxn03990_c0: nitric oxide, NAD(P)H2:oxygen oxidoreductase | NADH + 2 O2 + 2 NO ⇌ NAD + H+ + 2 Nitrate | cytosol | 1.14.12.17 | D560_RS12625 | -
rxn03991_c0: nitric oxide, NADPH2:oxygen oxidoreductase | NADPH + 2 O2 + 2 NO ⇌ NADP + H+ + 2 Nitrate | cytosol | 1.14.12.17 | D560_RS12625 | -

Genes: D560_RS04785, D560_RS12625